Path2Models BMID000000142195: Caprolactam degradation
Organism: Rickettsia prowazekii (strain Rp22)
2 reactions and 1 gene.
The model assigns no subsystems; reactions are grouped by the KEGG pathway of their KEGG reaction, so a group may be only a fragment of its pathway. Arrows are two-way because the pipeline did not curate directions.

1. (S)-3-hydroxyacyl-CoA:NAD+ oxidoreductase, EC 1.1.1.157, 1.1.1.35
   H(+) + NADH(2-) + 3-oxoadipyl-CoA(5-) <=> 3-hydroxyadipyl-CoA + NAD(+)  (intracellular)
   Genes: rpr22_CDS537

2. (3S)-3-hydroxyacyl-CoA hydro-lyase, EC 4.2.1.17
   H2O + 2,3-didehydroadipoyl-CoA <=> 3-hydroxyadipyl-CoA  (intracellular)
   Genes: rpr22_CDS537